# Microbial metabolism in diverse environments - Cronobacter muytjensii (part 1 of 2)
KEGG pathway cmw01120
Organism: Cronobacter muytjensii (Prokaryotes > Bacteria > Enterobacteria > Cronobacter)
Projected from a reference pathway through KEGG orthologs, so not all of it need apply to this organism.
Class: Pathway map

## Pentose phosphate pathway (Pentose phosphate cycle) (module M00004, complete in this genome)
(1) beta-D-Glucose 6-phosphate <=> D-Glucono-1,5-lactone 6-phosphate. beta-D-Glucose 6-phosphate + NADP+ <=> D-Glucono-1,5-lactone 6-phosphate + NADPH + H+ (R02736, EC 1.1.1.363, 1.1.1.49). Catalysed by glucose-6-phosphate 1-dehydrogenase: AFK63_06685. Alternatively: beta-D-Glucose 6-phosphate + NAD+ <=> D-Glucono-1,5-lactone 6-phosphate + NADH + H+ (R10907, EC 1.1.1.363). Catalysed by glucose-6-phosphate 1-dehydrogenase: AFK63_06685.
(2) D-Glucono-1,5-lactone 6-phosphate <=> 6-Phospho-D-gluconate. D-Glucono-1,5-lactone 6-phosphate + H2O <=> 6-Phospho-D-gluconate (R02035, EC 3.1.1.31). Catalysed by 6-phosphogluconolactonase: AFK63_12360.
(3) 6-Phospho-D-gluconate <=> D-Ribulose 5-phosphate. 6-Phospho-D-gluconate + NADP+ <=> D-Ribulose 5-phosphate + CO2 + NADPH + H+ (R01528, EC 1.1.1.44). Catalysed by 6-phosphogluconate dehydrogenase: AFK63_05515. Alternatively: 6-Phospho-D-gluconate + NAD+ <=> D-Ribulose 5-phosphate + CO2 + NADH + H+ (R10221, EC 1.1.1.343). Catalysed by 6-phosphogluconate dehydrogenase: AFK63_05515.
(4) D-Ribulose 5-phosphate <=> D-Xylulose 5-phosphate (R01529, EC 5.1.3.1). Catalysed by ribulose-phosphate 3-epimerase: AFK63_00160.
(5) From the product of step 3: D-Ribulose 5-phosphate <=> D-Ribose 5-phosphate. D-Ribose 5-phosphate <=> D-Ribulose 5-phosphate (R01056, EC 5.3.1.6). Catalysed by ribose 5-phosphate isomerase A: AFK63_02260.
(6) D-Ribose 5-phosphate + D-Xylulose 5-phosphate <=> Sedoheptulose 7-phosphate + D-Glyceraldehyde 3-phosphate. Sedoheptulose 7-phosphate + D-Glyceraldehyde 3-phosphate <=> D-Ribose 5-phosphate + D-Xylulose 5-phosphate (R01641, EC 2.2.1.1). Catalysed by transketolase: AFK63_02215, AFK63_03870, AFK63_04275, AFK63_04280, AFK63_05960, AFK63_05965.
(7) Sedoheptulose 7-phosphate + D-Glyceraldehyde 3-phosphate <=> D-Erythrose 4-phosphate + D-Fructose 6-phosphate (R08575, EC 2.2.1.2). Catalysed by transaldolase: AFK63_03875, AFK63_15330.
(8) D-Erythrose 4-phosphate + D-Xylulose 5-phosphate <=> D-Fructose 6-phosphate + D-Glyceraldehyde 3-phosphate. D-Fructose 6-phosphate + D-Glyceraldehyde 3-phosphate <=> D-Erythrose 4-phosphate + D-Xylulose 5-phosphate (R01067, EC 2.2.1.1). Catalysed by transketolase: AFK63_02215, AFK63_03870, AFK63_04275, AFK63_04280, AFK63_05960, AFK63_05965.
(9) D-Fructose 6-phosphate <=> alpha-D-Glucose 6-phosphate. alpha-D-Glucose 6-phosphate <=> D-Fructose 6-phosphate (R13199, EC 5.3.1.9). Catalysed by glucose-6-phosphate isomerase: pgi (AFK63_00700).
(10) alpha-D-Glucose 6-phosphate <=> beta-D-Glucose 6-phosphate (R02739, EC 5.1.3.15, 5.3.1.9). Catalysed by glucose-6-phosphate 1-epimerase: AFK63_10265; glucose-6-phosphate isomerase: pgi.

## Galacturonate degradation, bacteria, galacturonate => pyruvate + glyceraldehyde-3P (module M00631, complete in this genome)
(1) D-Galacturonate <=> D-Tagaturonate (R01983, EC 5.3.1.12). Catalysed by glucuronate isomerase: AFK63_16095.
(2) D-Tagaturonate <=> D-Altronate. D-Altronate + NAD+ <=> D-Tagaturonate + NADH + H+ (R02555, EC 1.1.1.58). Catalysed by tagaturonate reductase: AFK63_08720.
(3) D-Altronate <=> 2-Dehydro-3-deoxy-D-gluconate. D-Altronate <=> 2-Dehydro-3-deoxy-D-gluconate + H2O (R01540, EC 4.2.1.7). Catalysed by altronate hydrolase: AFK63_16090.
(4) 2-Dehydro-3-deoxy-D-gluconate <=> 2-Dehydro-3-deoxy-6-phospho-D-gluconate. ATP + 2-Dehydro-3-deoxy-D-gluconate <=> ADP + 2-Dehydro-3-deoxy-6-phospho-D-gluconate (R01541, EC 2.7.1.45). Catalysed by 2-dehydro-3-deoxygluconokinase: AFK63_19380, AFK63_19535.
(5) 2-Dehydro-3-deoxy-6-phospho-D-gluconate <=> Pyruvate + D-Glyceraldehyde 3-phosphate. 2-Dehydro-3-deoxy-6-phospho-D-gluconate <=> D-Glyceraldehyde 3-phosphate + Pyruvate (R05605, EC 4.1.2.14). Catalysed by 2-dehydro-3-deoxyphosphogluconate aldolase / (4S)-4-hydroxy-2-oxoglutarate aldolase: AFK63_06695.

## Assimilatory sulfate reduction, sulfate => H2S (module M00176, complete in this genome)
(1) Sulfate <=> Adenylyl sulfate. ATP + Sulfate <=> Diphosphate + Adenylyl sulfate (R00529, EC 2.7.7.4). Catalysed by sulfate adenylyltransferase subunit 1: cysN (AFK63_02800); sulfate adenylyltransferase subunit 2: AFK63_02795.
(2) Adenylyl sulfate <=> 3'-Phosphoadenylyl sulfate. ATP + Adenylyl sulfate <=> ADP + 3'-Phosphoadenylyl sulfate (R00509, EC 2.7.1.25). Catalysed by adenylylsulfate kinase: AFK63_02805.
(3) 3'-Phosphoadenylyl sulfate <=> Sulfite. Thioredoxin + 3'-Phosphoadenylyl sulfate <=> Thioredoxin disulfide + Sulfite + Adenosine 3',5'-bisphosphate (R02021, EC 1.8.4.8). Catalysed by phosphoadenosine phosphosulfate reductase: AFK63_02780.
(4) Sulfite <=> Hydrogen sulfide. Hydrogen sulfide + 3 NADP+ + 3 H2O <=> Sulfite + 3 NADPH + 3 H+ (R00858, EC 1.8.1.2). Catalysed by sulfite reductase (NADPH) flavoprotein alpha-component: cysJ (AFK63_02770); sulfite reductase (NADPH) hemoprotein beta-component: AFK63_02775.

## Assimilatory nitrate reduction, nitrate => ammonia (module M00531, complete in this genome)
(1) Nitrate <=> Nitrite. Nitrite + Acceptor + H2O <=> Nitrate + Reduced acceptor (R00798, EC 1.7.99.-). Catalysed by nitrate reductase / nitrite oxidoreductase, alpha subunit: narZ (AFK63_07335); nitrate reductase / nitrite oxidoreductase, beta subunit: narH (AFK63_07340); assimilatory nitrate reductase catalytic subunit: AFK63_07305; nitrate reductase gamma subunit: narI (AFK63_07350).
(2) Nitrite <=> Ammonia. Ammonia + 3 NAD+ + 2 H2O <=> Nitrite + 3 NADH + 3 H+ (R00787, EC 1.7.1.15, 1.7.1.4). Catalysed by nitrite reductase [NAD(P)H]: AFK63_07300; nitrite reductase (NADH) large subunit: AFK63_00215; nitrite reductase (NADH) small subunit: nirD (AFK63_00210). Alternatively: Ammonia + 3 NADP+ + 2 H2O <=> Nitrite + 3 NADPH + 3 H+ (R00789, EC 1.7.1.4). Catalysed by nitrite reductase [NAD(P)H]: AFK63_07300.

## Phosphate acetyltransferase-acetate kinase pathway, acetyl-CoA => acetate (module M00579, complete in this genome)
(1) Acetyl-CoA <=> Acetyl phosphate. Acetyl-CoA + Orthophosphate <=> CoA + Acetyl phosphate (R00230, EC 2.3.1.8). Catalysed by phosphate acetyltransferase: AFK63_04565.
(2) Acetyl phosphate <=> Acetate. ATP + Acetate <=> ADP + Acetyl phosphate (R00315, EC 2.7.2.1). Catalysed by acetate kinase: AFK63_04570.

## CAM (Crassulacean acid metabolism), dark (module M00168, complete in this genome)
(1) Phosphoenolpyruvate + CO2 <=> Oxaloacetate. Orthophosphate + Oxaloacetate <=> H2O + Phosphoenolpyruvate + CO2 (R00345, EC 4.1.1.31). Catalysed by phosphoenolpyruvate carboxylase: AFK63_17560.
(2) Oxaloacetate <=> (S)-Malate. (S)-Malate + NAD+ <=> Oxaloacetate + NADH + H+ (R00342, EC 1.1.1.37). Catalysed by malate dehydrogenase: AFK63_16635.

## Reductive pentose phosphate cycle (Calvin cycle) (module M00165, partly present)
(1) CO2 + D-Ribulose 1,5-bisphosphate <=> 3-Phospho-D-glycerate. Reaction R00024. No gene is listed for this step.
(2) 3-Phospho-D-glycerate <=> 3-Phospho-D-glyceroyl phosphate. ATP + 3-Phospho-D-glycerate <=> ADP + 3-Phospho-D-glyceroyl phosphate (R01512, EC 2.7.2.3). Catalysed by phosphoglycerate kinase: AFK63_02230.
(3) 3-Phospho-D-glyceroyl phosphate <=> D-Glyceraldehyde 3-phosphate. D-Glyceraldehyde 3-phosphate + Orthophosphate + NAD+ <=> 3-Phospho-D-glyceroyl phosphate + NADH + H+ (R01061, EC 1.2.1.12). Catalysed by glyceraldehyde 3-phosphate dehydrogenase (phosphorylating): AFK63_10260, AFK63_14210.
(4) D-Glyceraldehyde 3-phosphate <=> Glycerone phosphate (R01015, EC 5.3.1.1). Catalysed by triosephosphate isomerase (TIM): AFK63_17900.
(5) D-Glyceraldehyde 3-phosphate + Glycerone phosphate <=> D-Fructose 1,6-bisphosphate. D-Fructose 1,6-bisphosphate <=> Glycerone phosphate + D-Glyceraldehyde 3-phosphate (R01068, EC 4.1.2.13). Catalysed by fructose-bisphosphate aldolase, class II: AFK63_02235; fructose-bisphosphate aldolase, class I: AFK63_05265.
(6) D-Fructose 1,6-bisphosphate <=> D-Fructose 6-phosphate. D-Fructose 1,6-bisphosphate + H2O <=> D-Fructose 6-phosphate + Orthophosphate (R00762, EC 3.1.3.11). Catalysed by fructose-1,6-bisphosphatase II: AFK63_17880; fructose-1,6-bisphosphatase I: AFK63_01475.
(7) D-Fructose 6-phosphate + D-Glyceraldehyde 3-phosphate <=> D-Erythrose 4-phosphate + D-Xylulose 5-phosphate. Reaction R01067 (AFK63_02215, AFK63_03870, AFK63_04275, AFK63_04280, AFK63_05960, AFK63_05965), as in step 8 of module M00004.
(8) D-Erythrose 4-phosphate + Glycerone phosphate <=> Sedoheptulose 1,7-bisphosphate. Sedoheptulose 1,7-bisphosphate <=> Glycerone phosphate + D-Erythrose 4-phosphate (R01829, EC 4.1.2.13). Catalysed by fructose-bisphosphate aldolase, class II: AFK63_02235; fructose-bisphosphate aldolase, class I: AFK63_05265.
(9) From the product of step 7: D-Erythrose 4-phosphate + D-Fructose 6-phosphate <=> Sedoheptulose 7-phosphate + D-Glyceraldehyde 3-phosphate. Reaction R08575 (AFK63_03875, AFK63_15330), as in step 7 of module M00004.
(10) From the product of step 8: Sedoheptulose 1,7-bisphosphate <=> Sedoheptulose 7-phosphate. Reaction R01845. No gene is listed for this step.
(11) Sedoheptulose 7-phosphate + D-Glyceraldehyde 3-phosphate <=> D-Ribose 5-phosphate + D-Xylulose 5-phosphate. Reaction R01641 (AFK63_02215, AFK63_03870, AFK63_04275, AFK63_04280, AFK63_05960, AFK63_05965), as in step 6 of module M00004.
(12) D-Ribose 5-phosphate <=> D-Ribulose 5-phosphate. Reaction R01056 (AFK63_02260), as in step 5 of module M00004.
(13) From the product of step 11: D-Xylulose 5-phosphate <=> D-Ribulose 5-phosphate. Reaction R01529 (AFK63_00160), as in step 4 of module M00004.
(14) D-Ribulose 5-phosphate <=> D-Ribulose 1,5-bisphosphate. ATP + D-Ribulose 5-phosphate <=> ADP + D-Ribulose 1,5-bisphosphate (R01523, EC 2.7.1.19). Catalysed by phosphoribulokinase: AFK63_00260.

## Reductive citrate cycle (Arnon-Buchanan cycle) (module M00173, partly present)
(1) Acetyl-CoA <=> Pyruvate. 2 Reduced ferredoxin + Acetyl-CoA + CO2 + 2 H+ <=> 2 Oxidized ferredoxin + Pyruvate + CoA (R01196, EC 1.2.7.1). Catalysed by pyruvate-ferredoxin/flavodoxin oxidoreductase: AFK63_08185. Alternatively: Pyruvate + CoA + Oxidized flavodoxin <=> Acetyl-CoA + CO2 + Reduced flavodoxin (R10866, EC 1.2.8.1). Catalysed by pyruvate-ferredoxin/flavodoxin oxidoreductase: AFK63_08185.
(2) Pyruvate <=> Phosphoenolpyruvate. ATP + Pyruvate + H2O <=> AMP + Phosphoenolpyruvate + Orthophosphate (R00199, EC 2.7.9.2). Catalysed by pyruvate, water dikinase: AFK63_09970.
(3) Phosphoenolpyruvate <=> Oxaloacetate. Reaction R00345 (AFK63_17560), as in step 1 of module M00168.
(4) Oxaloacetate <=> (S)-Malate. Reaction R00342 (AFK63_16635), as in step 2 of module M00168.
(5) (S)-Malate <=> Fumarate. (S)-Malate <=> Fumarate + H2O (R01082, EC 4.2.1.2). Catalysed by fumarate hydratase, class I: AFK63_09390; fumarate hydratase, class II: fumC (AFK63_09385).
(6) Fumarate <=> Succinate. Quinone + Succinate <=> Hydroquinone + Fumarate (R02164, EC 1.3.5.1). Catalysed by succinate dehydrogenase flavoprotein subunit: sdhA (AFK63_12550); succinate dehydrogenase iron-sulfur subunit: sdhB (AFK63_12545); succinate dehydrogenase cytochrome b subunit: sdhC (AFK63_12560); succinate dehydrogenase membrane anchor subunit: sdhD (AFK63_12555); succinate dehydrogenase flavoprotein subunit: AFK63_01110; succinate dehydrogenase iron-sulfur subunit: AFK63_01105; succinate dehydrogenase subunit C: AFK63_01100; succinate dehydrogenase subunit D: AFK63_01095.
(7) Succinate <=> Succinyl-CoA. ATP + Succinate + CoA <=> ADP + Orthophosphate + Succinyl-CoA (R00405, EC 6.2.1.5). Catalysed by succinyl-CoA synthetase alpha subunit: AFK63_12525; succinyl-CoA synthetase beta subunit: sucC (AFK63_12530).
(8) Succinyl-CoA <=> 2-Oxoglutarate. Reaction R01197. No gene is listed for this step.
(9) 2-Oxoglutarate <=> Isocitrate. Isocitrate + NADP+ <=> 2-Oxoglutarate + CO2 + NADPH + H+ (R00267, EC 1.1.1.42). Catalysed by isocitrate dehydrogenase: AFK63_10710.
(10) Isocitrate <=> cis-Aconitate. Isocitrate <=> cis-Aconitate + H2O (R01900, EC 4.2.1.3). Catalysed by aconitate hydratase 2 / 2-methylisocitrate dehydratase: AFK63_14855; aconitate hydratase A / 2-methylisocitrate dehydratase: AFK63_07600.
(11) cis-Aconitate <=> Citrate. Citrate <=> cis-Aconitate + H2O (R01325, EC 4.2.1.3). Catalysed by aconitate hydratase 2 / 2-methylisocitrate dehydratase: AFK63_14855; aconitate hydratase A / 2-methylisocitrate dehydratase: AFK63_07600.
(12) Citrate <=> (3S)-Citryl-CoA. Reaction R01322. No gene is listed for this step.
(13) (3S)-Citryl-CoA <=> Oxaloacetate + Acetyl-CoA. Reaction R00354. No gene is listed for this step.

## Lysine degradation, bacteria, L-lysine => succinate (module M00956, partly present)
(1) L-Lysine <=> Cadaverine. L-Lysine <=> Cadaverine + CO2 (R00462, EC 4.1.1.18). Catalysed by lysine decarboxylase: AFK63_14530.
(2) Cadaverine <=> 5-Aminopentanal. Cadaverine + 2-Oxoglutarate <=> 5-Aminopentanal + L-Glutamate (R12214, EC 2.6.1.82). Catalysed by putrescine aminotransferase: AFK63_16040.
(3) 5-Aminopentanal <=> 5-Aminopentanoate. 5-Aminopentanal + NAD+ + H2O <=> 5-Aminopentanoate + NADH + H+ (R12215, EC 1.2.1.19). Catalysed by aminobutyraldehyde dehydrogenase: AFK63_09215.
(4) 5-Aminopentanoate <=> 5-Oxopentanoate. 5-Aminopentanoate + 2-Oxoglutarate <=> 5-Oxopentanoate + L-Glutamate (R02274, EC 2.6.1.48). Catalysed by 4-aminobutyrate aminotransferase / (S)-3-amino-2-methylpropionate transaminase / 5-aminovalerate transaminase: AFK63_05575.
(5) 5-Oxopentanoate <=> Glutarate. 5-Oxopentanoate + NAD+ + H2O <=> Glutarate + NADH + H+ (R02401, EC 1.2.1.20). Catalysed by succinate-semialdehyde dehydrogenase / glutarate-semialdehyde dehydrogenase: gabD (AFK63_16660).
(6) Glutarate + 2-Oxoglutarate <=> (S)-2-Hydroxyglutarate + Succinate. Reaction R12216. No gene is listed for this step.
(7) (S)-2-Hydroxyglutarate <=> 2-Oxoglutarate. Reaction R12217. No gene is listed for this step.

## Methylcitrate cycle (module M00982, partly present)
(1) Oxaloacetate + Propanoyl-CoA <=> 2-Methylcitrate. Reaction R00931. No gene is listed for this step.
(2) 2-Methylcitrate <=> 2-Methyl-trans-aconitate. Reaction R11263. No gene is listed for this step.
(3) 2-Methyl-trans-aconitate <=> (Z)-But-2-ene-1,2,3-tricarboxylate. Reaction R11264. No gene is listed for this step.
(4) (Z)-But-2-ene-1,2,3-tricarboxylate <=> (2S,3R)-3-Hydroxybutane-1,2,3-tricarboxylate. (2S,3R)-3-Hydroxybutane-1,2,3-tricarboxylate <=> (Z)-But-2-ene-1,2,3-tricarboxylate + H2O (R04425, EC 4.2.1.99). Catalysed by aconitate hydratase 2 / 2-methylisocitrate dehydratase: AFK63_14855; aconitate hydratase A / 2-methylisocitrate dehydratase: AFK63_07600.
(5) (2S,3R)-3-Hydroxybutane-1,2,3-tricarboxylate <=> Succinate. (2S,3R)-3-Hydroxybutane-1,2,3-tricarboxylate <=> Pyruvate + Succinate (R00409, EC 4.1.3.30). Catalysed by isocitrate/methylisocitrate lyase: AFK63_00635.
(6) Succinate <=> Fumarate. Reaction R02164 (sdhA, sdhB, sdhC, sdhD, AFK63_01110, AFK63_01105, AFK63_01100, AFK63_01095), as in step 6 of module M00173.
(7) Fumarate <=> (S)-Malate. Reaction R01082 (AFK63_09390, fumC), as in step 5 of module M00173.
(8) (S)-Malate <=> Oxaloacetate. Reaction R00342 (AFK63_16635), as in step 2 of module M00168. Alternatively: (S)-Malate + Quinone <=> Oxaloacetate + Hydroquinone (R00361, EC 1.1.5.4). Catalysed by malate dehydrogenase (quinone): AFK63_17565.

## Ectoine biosynthesis, aspartate => ectoine (module M00033, partly present)
(1) L-Aspartate <=> 4-Phospho-L-aspartate. ATP + L-Aspartate <=> ADP + 4-Phospho-L-aspartate (R00480, EC 2.7.2.4). Catalysed by aspartate kinase: AFK63_00690; bifunctional aspartokinase / homoserine dehydrogenase 1: thrA (AFK63_15360); bifunctional aspartokinase / homoserine dehydrogenase 2: metL (AFK63_17595).
(2) 4-Phospho-L-aspartate <=> L-Aspartate 4-semialdehyde. L-Aspartate 4-semialdehyde + Orthophosphate + NADP+ <=> 4-Phospho-L-aspartate + NADPH + H+ (R02291, EC 1.2.1.11). Catalysed by aspartate-semialdehyde dehydrogenase: AFK63_19870.
(3) L-Aspartate 4-semialdehyde <=> L-2,4-Diaminobutanoate. L-Glutamate + L-Aspartate 4-semialdehyde <=> 2-Oxoglutarate + L-2,4-Diaminobutanoate (R06977, EC 2.6.1.76). Catalysed by diaminobutyrate-2-oxoglutarate transaminase: AFK63_18350.
(4) L-2,4-Diaminobutanoate <=> N(gamma)-Acetyldiaminobutyrate. Reaction R06978. No gene is listed for this step.
(5) N(gamma)-Acetyldiaminobutyrate <=> Ectoine. Reaction R06979. No gene is listed for this step.

## Further reactions
- Acetyl-CoA <=> Malonyl-CoA. ATP + Acetyl-CoA + HCO3- <=> ADP + Orthophosphate + Malonyl-CoA (R00742, EC 6.4.1.2). Catalysed by acetyl-CoA carboxylase, biotin carboxylase subunit: AFK63_16750; acetyl-CoA carboxylase carboxyl transferase subunit alpha: AFK63_14540; acetyl-CoA carboxylase carboxyl transferase subunit beta: AFK63_04460; acetyl-CoA carboxylase biotin carboxyl carrier protein: AFK63_16745.
- 3-Hydroxypropionyl-CoA <=> Propenoyl-CoA. 3-Hydroxypropionyl-CoA <=> Propenoyl-CoA + H2O (R03045, EC 4.2.1.17). Catalysed by 3-hydroxyacyl-CoA dehydrogenase / enoyl-CoA hydratase / 3-hydroxybutyryl-CoA epimerase: fadJ (AFK63_04375); 3-hydroxyacyl-CoA dehydrogenase / enoyl-CoA hydratase / 3-hydroxybutyryl-CoA epimerase / enoyl-CoA isomerase: fadB (AFK63_17075).
- Propenoyl-CoA <=> Propanoyl-CoA. Propanoyl-CoA + NADP+ <=> Propenoyl-CoA + NADPH + H+ (R00919, EC 1.3.1.-). Catalysed by acrylyl-CoA reductase (NADPH): AFK63_16725.
- Crotonoyl-CoA <=> (S)-3-Hydroxybutanoyl-CoA. (S)-3-Hydroxybutanoyl-CoA <=> Crotonoyl-CoA + H2O (R03026, EC 4.2.1.17). Catalysed by 3-hydroxyacyl-CoA dehydrogenase / enoyl-CoA hydratase / 3-hydroxybutyryl-CoA epimerase: fadJ; 3-hydroxyacyl-CoA dehydrogenase / enoyl-CoA hydratase / 3-hydroxybutyryl-CoA epimerase / enoyl-CoA isomerase: fadB.
- (S)-3-Hydroxybutanoyl-CoA <=> Acetoacetyl-CoA. (S)-3-Hydroxybutanoyl-CoA + NAD+ <=> Acetoacetyl-CoA + NADH + H+ (R01975, EC 1.1.1.35). Catalysed by 3-hydroxyacyl-CoA dehydrogenase / enoyl-CoA hydratase / 3-hydroxybutyryl-CoA epimerase: fadJ; 3-hydroxyacyl-CoA dehydrogenase / enoyl-CoA hydratase / 3-hydroxybutyryl-CoA epimerase / enoyl-CoA isomerase: fadB.
- Acetoacetyl-CoA <=> Acetyl-CoA. 2 Acetyl-CoA <=> CoA + Acetoacetyl-CoA (R00238, EC 2.3.1.16, 2.3.1.9). Catalysed by acetyl-CoA C-acetyltransferase: AFK63_02410; acetyl-CoA acyltransferase: fadI (AFK63_04370), fadA (AFK63_17080).
- 2-Hydroxymuconate <=> gamma-Oxalocrotonate (R03966, EC 5.3.2.6). Catalysed by 4-oxalocrotonate tautomerase: AFK63_08975.
- Acetaldehyde <=> Acetyl-CoA. Acetaldehyde + CoA + NAD+ <=> Acetyl-CoA + NADH + H+ (R00228, EC 1.2.1.10). Catalysed by acetaldehyde dehydrogenase / alcohol dehydrogenase: AFK63_07430.
- 2-Hydroxy-5-methyl-cis,cis-muconate <=> 2-Oxo-5-methyl-cis-muconate (R05389, EC 5.3.2.6). Catalysed by 4-oxalocrotonate tautomerase: AFK63_08975.
- Oxaloacetate + Acetyl-CoA <=> Citrate. Citrate + CoA <=> Acetyl-CoA + H2O + Oxaloacetate (R00351, EC 2.3.3.1). Catalysed by citrate synthase: gltA (AFK63_12565).
- Isocitrate <=> Oxalosuccinate. Isocitrate + NADP+ <=> Oxalosuccinate + NADPH + H+ (R01899, EC 1.1.1.42). Catalysed by isocitrate dehydrogenase: AFK63_10710.
- Oxalosuccinate <=> 2-Oxoglutarate. Oxalosuccinate <=> 2-Oxoglutarate + CO2 (R00268, EC 1.1.1.42). Catalysed by isocitrate dehydrogenase: AFK63_10710.
- 2-Oxoglutarate <=> L-Glutamate. L-Glutamate + NADP+ + H2O <=> 2-Oxoglutarate + Ammonia + NADPH + H+ (R00248, EC 1.4.1.13). Catalysed by glutamate synthase (NADPH) large chain: gltB (AFK63_16580); glutamate synthase (NADPH) small chain: AFK63_16585.
- L-Lysine <=> D-Lysine (R00460, EC 5.1.1.10). Catalysed by amino-acid racemase: AFK63_02470.
- 2-Oxoadipate <=> (R)-2-Hydroxyglutarate. 2-Oxoadipate + Oxygen <=> (R)-2-Hydroxyglutarate + CO2 (R13011, EC 1.13.11.93). Catalysed by 2-oxoadipate dioxygenase/decarboxylase: AFK63_08345.
- (R)-2-Hydroxyglutarate <=> 2-Oxoglutarate (R13036, EC 1.1.-.-). Catalysed by (R)-2-hydroxyglutarate dehydrogenase: AFK63_09950.
- Glycine <=> L-Serine. 5,10-Methylenetetrahydrofolate + Glycine + H2O <=> Tetrahydrofolate + L-Serine (R00945, EC 2.1.2.1). Catalysed by glycine hydroxymethyltransferase: AFK63_03470.
- Hydroxypyruvate <=> D-Glycerate. D-Glycerate + NAD+ <=> Hydroxypyruvate + NADH + H+ (R01388, EC 1.1.1.81). Catalysed by glyoxylate/hydroxypyruvate/2-ketogluconate reductase: AFK63_19370; glyoxylate/hydroxypyruvate reductase: ghrA (AFK63_11180).
- D-Glycerate <=> 2-Phospho-D-glycerate. D-Glycerate + ATP <=> 2-Phospho-D-glycerate + ADP (R08572, EC 2.7.1.165). Catalysed by glycerate 2-kinase: AFK63_13290.
- 2-Phospho-D-glycerate <=> Phosphoenolpyruvate. 2-Phospho-D-glycerate <=> Phosphoenolpyruvate + H2O (R00658, EC 4.2.1.11). Catalysed by enolase 1/2/3: eno (AFK63_02735).
- 5-Carboxy-2-pentenoyl-CoA <=> (3S)-3-Hydroxyadipyl-CoA. 5-Carboxy-2-pentenoyl-CoA + H2O <=> (3S)-3-Hydroxyadipyl-CoA (R06942, EC 4.2.1.17). Catalysed by 3-hydroxyacyl-CoA dehydrogenase / enoyl-CoA hydratase / 3-hydroxybutyryl-CoA epimerase: fadJ; 3-hydroxyacyl-CoA dehydrogenase / enoyl-CoA hydratase / 3-hydroxybutyryl-CoA epimerase / enoyl-CoA isomerase: fadB.
- (3S)-3-Hydroxyadipyl-CoA <=> 3-Oxoadipyl-CoA. (3S)-3-Hydroxyadipyl-CoA + NAD+ <=> 3-Oxoadipyl-CoA + NADH + H+ (R06941, EC 1.1.1.35). Catalysed by 3-hydroxyacyl-CoA dehydrogenase / enoyl-CoA hydratase / 3-hydroxybutyryl-CoA epimerase: fadJ; 3-hydroxyacyl-CoA dehydrogenase / enoyl-CoA hydratase / 3-hydroxybutyryl-CoA epimerase / enoyl-CoA isomerase: fadB.
- 3-Oxoadipyl-CoA <=> Succinyl-CoA. Succinyl-CoA + Acetyl-CoA <=> CoA + 3-Oxoadipyl-CoA (R00829, EC 2.3.1.16). Catalysed by acetyl-CoA acyltransferase: fadI, fadA.
- Acetate <=> Acetyl-CoA. ATP + Acetate + CoA <=> AMP + Diphosphate + Acetyl-CoA (R00235, EC 6.2.1.1). Catalysed by acetyl-CoA synthetase: AFK63_00935.
- CO2 <=> Formate. CO2 + Hydrogen <=> Formate (R12754, EC 1.17.98.5). Catalysed by formate dehydrogenase (hydrogenase) / hydrogen-dependent carbon dioxide reductase: AFK63_09750, AFK63_09755, AFK63_09770.
- 10-Formyltetrahydrofolate <=> 5,10-Methenyltetrahydrofolate. 5,10-Methenyltetrahydrofolate + H2O <=> 10-Formyltetrahydrofolate + H+ (R01655, EC 3.5.4.9). Catalysed by methylenetetrahydrofolate dehydrogenase (NADP+) / methenyltetrahydrofolate cyclohydrolase: AFK63_13130.
- 5,10-Methenyltetrahydrofolate <=> 5,10-Methylenetetrahydrofolate. 5,10-Methylenetetrahydrofolate + NADP+ <=> 5,10-Methenyltetrahydrofolate + NADPH (R01220, EC 1.5.1.5). Catalysed by methylenetetrahydrofolate dehydrogenase (NADP+) / methenyltetrahydrofolate cyclohydrolase: AFK63_13130.
- 5,10-Methylenetetrahydrofolate <=> 5-Methyltetrahydrofolate. 5-Methyltetrahydrofolate + NAD+ <=> 5,10-Methylenetetrahydrofolate + NADH + H+ (R07168, EC 1.5.1.54). Catalysed by methylenetetrahydrofolate reductase (NADH): metF (AFK63_17590).
- (2R)-3-Sulfolactate <=> 3-Sulfopyruvate. (2R)-3-Sulfolactate + NAD+ <=> 3-Sulfopyruvate + NADH + H+ (R07136, EC 1.1.1.37). Catalysed by malate dehydrogenase: AFK63_16635.
- D-Galactonate <=> 2-Dehydro-3-deoxy-D-galactonate. D-Galactonate <=> 2-Dehydro-3-deoxy-D-galactonate + H2O (R03033, EC 4.2.1.6). Catalysed by galactonate dehydratase: AFK63_18270.
- L-Ribulose 5-phosphate <=> D-Xylulose 5-phosphate (R05850, EC 5.1.3.4). Catalysed by L-ribulose-5-phosphate 4-epimerase: araD (AFK63_15125).
- 3-Oxopropanoate <=> Acetyl-CoA. 3-Oxopropanoate + CoA + NAD+ <=> Acetyl-CoA + CO2 + NADH + H+ (R00705, EC 1.2.1.18, 1.2.1.27). Catalysed by malonate-semialdehyde dehydrogenase (acetylating) / methylmalonate-semialdehyde dehydrogenase: AFK63_14145.
- 3-Oxopropanoate <=> Acetyl-CoA. 3-Oxopropanoate + CoA + NADP+ <=> Acetyl-CoA + CO2 + NADPH + H+ (R00706, EC 1.2.1.18). Catalysed by malonate-semialdehyde dehydrogenase (acetylating) / methylmalonate-semialdehyde dehydrogenase: AFK63_14145.
- D-Fructose 6-phosphate <=> D-Fructose 1,6-bisphosphate. ATP + D-Fructose 6-phosphate <=> ADP + D-Fructose 1,6-bisphosphate (R00756, EC 2.7.1.11). Catalysed by 6-phosphofructokinase 1: AFK63_19070; 6-phosphofructokinase 2: AFK63_10100.
- 6-Phospho-D-gluconate <=> 2-Dehydro-3-deoxy-6-phospho-D-gluconate. 6-Phospho-D-gluconate <=> 2-Dehydro-3-deoxy-6-phospho-D-gluconate + H2O (R02036, EC 4.2.1.12). Catalysed by phosphogluconate dehydratase: AFK63_06690.
- Oxaloacetate <=> Phosphoenolpyruvate. ATP + Oxaloacetate <=> ADP + Phosphoenolpyruvate + CO2 (R00341, EC 4.1.1.49). Catalysed by phosphoenolpyruvate carboxykinase (ATP): AFK63_00075.
- (S)-Malate <=> Pyruvate + CO2. (S)-Malate + NADP+ <=> Pyruvate + CO2 + NADPH + H+ (R00216, EC 1.1.1.40). Catalysed by malate dehydrogenase (oxaloacetate-decarboxylating)(NADP+): AFK63_03880.
- Nitrate <=> Nitrite. Nitrate + Hydroquinone <=> Nitrite + Quinone + H2O (R09497, EC 1.7.5.1). Catalysed by nitrate reductase / nitrite oxidoreductase, alpha subunit: narZ; nitrate reductase / nitrite oxidoreductase, beta subunit: narH; nitrate reductase gamma subunit: narI.
- Acetaldehyde <=> Acetate. Acetaldehyde + NADP+ + H2O <=> Acetate + NADPH + H+ (R00711, EC 1.2.1.-). Catalysed by aldehyde dehydrogenase: AFK63_08170.
- Glycolaldehyde <=> Glycolate. Glycolaldehyde + NAD+ + H2O <=> Glycolate + NADH + H+ (R01333, EC 1.2.1.21). Catalysed by lactaldehyde dehydrogenase / glycolaldehyde dehydrogenase: AFK63_08280.
- Glycolate <=> Glyoxylate. Glycolate + NADP+ <=> Glyoxylate + NADPH + H+ (R00465, EC 1.1.1.79). Catalysed by glyoxylate/hydroxypyruvate/2-ketogluconate reductase: AFK63_19370; glyoxylate/hydroxypyruvate reductase: ghrA.
- (S)-Malate <=> Glyoxylate. (S)-Malate + CoA <=> Acetyl-CoA + H2O + Glyoxylate (R00472, EC 2.3.3.9). Catalysed by malate synthase: AFK63_00630.
- Pyruvate <=> Phosphoenolpyruvate. ATP + Pyruvate <=> ADP + Phosphoenolpyruvate (R00200, EC 2.7.1.40). Catalysed by pyruvate kinase: AFK63_06675, AFK63_09900.
- Pyruvate <=> Acetyl-CoA. Pyruvate + CoA + NAD+ <=> Acetyl-CoA + CO2 + NADH + H+ (R00209, EC 1.2.1.104). Catalysed by pyruvate dehydrogenase E1 component: aceE (AFK63_14870); dihydrolipoyl dehydrogenase: AFK63_14860; pyruvate dehydrogenase E2 component (dihydrolipoyllysine-residue acetyltransferase): aceF (AFK63_14865).
- Pyruvate <=> Acetyl-CoA. Acetyl-CoA + Formate <=> CoA + Pyruvate (R00212, EC 2.3.1.54). Catalysed by formate C-acetyltransferase: AFK63_11670.
- Succinate semialdehyde <=> Succinate. Succinate semialdehyde + NAD+ + H2O <=> Succinate + NADH + H+ (R00713, EC 1.2.1.16, 1.2.1.24). Catalysed by succinate-semialdehyde dehydrogenase / glutarate-semialdehyde dehydrogenase: gabD; succinate-semialdehyde dehydrogenase: AFK63_08680.
- Succinate semialdehyde <=> Succinate. Succinate semialdehyde + NADP+ + H2O <=> Succinate + NADPH + H+ (R00714, EC 1.2.1.16, 1.2.1.79). Catalysed by succinate-semialdehyde dehydrogenase / glutarate-semialdehyde dehydrogenase: gabD; succinate-semialdehyde dehydrogenase: AFK63_08680.
- L-Glutamate <=> L-Glutamine. 2 L-Glutamate + NADP+ <=> L-Glutamine + 2-Oxoglutarate + NADPH + H+ (R00114, EC 1.4.1.13). Catalysed by glutamate synthase (NADPH) large chain: gltB; glutamate synthase (NADPH) small chain: AFK63_16585.
- 2-Oxoglutarate <=> Succinyl-CoA. 2-Oxoglutarate + CoA + NAD+ <=> Succinyl-CoA + CO2 + NADH + H+ (R08549, EC 1.2.1.105). Catalysed by 2-oxoglutarate dehydrogenase E1 component: AFK63_12540; dihydrolipoyl dehydrogenase: AFK63_14860; 2-oxoglutarate dehydrogenase E2 component (dihydrolipoamide succinyltransferase): AFK63_12535.
- 4-Aminobutanoate <=> Succinate semialdehyde. 4-Aminobutanoate + 2-Oxoglutarate <=> Succinate semialdehyde + L-Glutamate (R01648, EC 2.6.1.19). Catalysed by 4-aminobutyrate aminotransferase: AFK63_19745; 4-aminobutyrate aminotransferase / (S)-3-amino-2-methylpropionate transaminase / 5-aminovalerate transaminase: AFK63_05575.
- L-Glutamate <=> L-Glutamyl-tRNA(Glu). tRNA(Glu) + L-Glutamate + ATP <=> L-Glutamyl-tRNA(Glu) + Diphosphate + AMP (R05578, EC 6.1.1.17). Catalysed by glutamyl-tRNA synthetase: gltX (AFK63_04125).
